AGORA2 Staphylococcus aureus KLT6: Glycerophospholipid metabolism (part 1 of 2)
Organism: Staphylococcus aureus KLT6
158 reactions and 22 genes.

- 1,2-Dianteisoheptadecanoyl-sn-glycerol + UDPglucose ⇌ H+ + Monoglucosyl-1,2 dianteisoheptadecanoylglycerol + UDP in the cytosol. anteisoheptadecanoyl-UDP-glucosyltransferase (monoglucosyl), encoded by H059_RS1000000214080.
- Monoglucosyl-1,2 dianteisoheptadecanoylglycerol + UDPglucose ⇌ Diglucosyl-1,2 dianteisoheptadecanoylglycerol + H+ + UDP in the cytosol. anteisoheptadecanoyl-UDP-glucosyltransferase (diglucosyl), encoded by H059_RS1000000214080.
- 14-methyl-hexa-decanoyl-ACP + CoA ⇌ acyl carrier protein + fa12coa,Anteiso-C17:0 CoA Anteisoheptadecanoyl-CoA in the cytosol. 14-methyl-hexa-decanoyl-ACP[acyl-carrier-protein] transferase (EC 2.3.1.180), encoded by H059_RS1000000215155.
- 2-methylbutanoyl-CoA(4-) + acyl carrier protein ⇌ 2-methylbutanoyl-ACP,2-methylbutyryl-ACP + CoA in the cytosol. 2-methylbutanoyl-CoA[acyl-carrier-protein] transferase (EC 2.3.1.180), encoded by H059_RS1000000215155.
- 12-methyl-tetra-decanoyl-ACP + CoA ⇌ acyl carrier protein + fa4coa,Anteiso-C15:0 CoA Anteisopentadecanoyl-CoA in the cytosol. 12-methyl-tetra-decanoyl-ACP[acyl-carrier-protein] transferase (EC 2.3.1.180), encoded by H059_RS1000000215155.
- acyl carrier protein + isobutyryl-CoA(4-) ⇌ 2-methylpropionyl-ACP,isobutyryl-ACP + CoA in the cytosol. 2-methylpropionyl-CoA[acyl-carrier-protein] transferase (EC 2.3.1.180), encoded by H059_RS1000000215155.
- 14-methyl-pentadecanoyl-ACP + CoA ⇌ acyl carrier protein + fa6coa,Iso-C16:0 CoA Isohexadecanoyl-CoA in the cytosol. 14-methyl-pentadecanoyl-ACP[acyl-carrier-protein] transferase (EC 2.3.1.180), encoded by H059_RS1000000215155.
- 15-methyl-hexa-decanoyl-ACP + CoA ⇌ acyl carrier protein + fa11coa, Iso-C17:0 CoA Isoheptadecanoyl-CoA in the cytosol. 15-methyl-hexa-decanoyl-ACP[acyl-carrier-protein] transferase (EC 2.3.1.180), encoded by H059_RS1000000215155.
- 13-methyl-tetra-decanoyl-ACP + CoA ⇌ acyl carrier protein + fa3coa,Iso-C15:0 CoA Isopentadecanoyl-CoA in the cytosol. 13-methyl-tetra-decanoyl-ACP[acyl-carrier-protein] transferase (EC 2.3.1.180), encoded by H059_RS1000000215155.
- 12-methyl-tridecanoyl-ACP + CoA ⇌ acyl carrier protein + fa1coa,Iso-C14:0 CoA Isotetradecanoyl-CoA in the cytosol. 12-methyl-tridecanoyl-ACP[acyl-carrier-protein] transferase (EC 2.3.1.180), encoded by H059_RS1000000215155.
- acyl carrier protein + Isovaleryl-CoA ⇌ 3-methylbutanoyl-ACP,isovaleryl-ACP + CoA in the cytosol. 3-methylbutanoyl-CoA[acyl-carrier-protein] transferase (EC 2.3.1.180), encoded by H059_RS1000000215155.
- CoA + Palmitoyl-ACP (n-C16:0ACP) ⇌ acyl carrier protein + Palmitoyl-CoA (n-C16:0CoA) in the cytosol. hexadecanoyl-ACP[acyl-carrier-protein] transferase (EC 2.3.1.180), encoded by H059_RS1000000215155.
- CoA + Octadecanoyl-ACP (n-C18:0ACP) ⇌ acyl carrier protein + Stearoyl-CoA (n-C18:0CoA) in the cytosol. stearyl-ACP[acyl-carrier-protein] transferase (EC 2.3.1.180), encoded by H059_RS1000000215155.
- CoA + Myristoyl-ACP (n-C14:0ACP) ⇌ acyl carrier protein + Tetradecanoyl-CoA (n-C14:0CoA) in the cytosol. tetradecanoyl-ACP[acyl-carrier-protein] transferase (EC 2.3.1.180), encoded by H059_RS1000000215155.
- 1-tetradecanoyl-sn-glycerol 3-phosphate + Tetradecanoyl-CoA (n-C14:0CoA) → CoA + 1,2-ditetradecanoyl-sn-glycerol 3-phosphate in the cytosol. myristoyl-1-acylglycerol-3-phosphate O-acyltransferase (EC 2.3.1.51), encoded by H059_RS1000000217705.
- CTP + H+ + 1,2-ditetradecanoyl-sn-glycerol 3-phosphate → CDP-1,2-ditetradecanoylglycerol + Diphosphate in the cytosol. CDP-diacylglycerol synthetase (n-C14:0) (EC 2.7.7.41), encoded by H059_RS1000000215325.
- CDP-1,2-ditetradecanoylglycerol + Glycerol 3-phosphate → CMP + H+ + Phosphatidylglycerophosphate (ditetradecanoyl, n-C14:0) in the cytosol. Phosphatidylglycerol synthase (n-C14:0) (EC 2.7.8.5), encoded by H059_RS1000000215435.
- 1-octadecanoyl-sn-glycerol 3-phosphate + Stearoyl-CoA (n-C18:0CoA) → CoA + 1,2-dioctadecanoyl-sn-glycerol 3-phosphate in the cytosol. stearoyl-1-acylglycerol-3-phosphate O-acyltransferase (EC 2.3.1.51), encoded by H059_RS1000000217705.
- CTP + H+ + 1,2-dioctadecanoyl-sn-glycerol 3-phosphate → CDP-1,2-dioctadecanoylglycerol + Diphosphate in the cytosol. CDP-diacylglycerol synthetase (n-C18:0) (EC 2.7.7.41), encoded by H059_RS1000000215325.
- CDP-1,2-dioctadecanoylglycerol + Glycerol 3-phosphate → CMP + H+ + Phosphatidylglycerophosphate (dioctadecanoyl, n-C18:0) in the cytosol. Phosphatidylglycerol synthase (n-C18:0) (EC 2.7.8.5), encoded by H059_RS1000000215435.
- H2O + Phosphatidylglycerophosphate (dioctadecanoyl, n-C18:0) → Phosphatidylglycerol (dioctadecanoyl, n-C18:0) + phosphate in the cytosol. phosphatidylglycerol phosphate phosphatase (n-C18:0) (EC 3.1.3.27), no gene assigned.
- 2 Phosphatidylglycerol (dioctadecanoyl, n-C18:0) ⇌ cardiolipin (tetraoctadecanoyl, n-C18:0) + Glycerol in the cytosol. stearoyl-cardiolipin synthase (EC 2.7.8.-), encoded by H059_RS1000000219185 or H059_RS1000000215645.
- 2 Phosphatidylglycerol (ditetradecanoyl, n-C14:0) ⇌ cardiolipin (tetratetradecanoyl, n-C14:0) + Glycerol in the cytosol. myristoyl-cardiolipin synthase (EC 2.7.8.-), encoded by H059_RS1000000215645 or H059_RS1000000219185.
- 2 Phosphatidylglycerol (dihexadecanoyl, n-C16:0) ⇌ cardiolipin (tetrahexadecanoyl, n-C16:0) + Glycerol in the cytosol. palmitoyl-cardiolipin synthase (EC 2.7.8.-), encoded by H059_RS1000000219185 or H059_RS1000000215645.
- 2 Phosphatidylglycerol (12-methyl-tetradecanoyl, anteiso-C15) ⇌ cardiolipin (12-methyl-tetradecanoyl, anteiso-C15) + Glycerol in the cytosol. anteisopentadecanoyl-cardiolipin synthase (EC 2.7.8.-), encoded by H059_RS1000000219185 or H059_RS1000000215645.
- 2 Phosphatidylglycerol (14-methyl-hexadecanoyl, anteiso-C17) ⇌ cardiolipin (14-methyl-hexadecanoyl, anteiso-C17) + Glycerol in the cytosol. anteisoheptadecanoyl-cardiolipin synthase (EC 2.7.8.-), encoded by H059_RS1000000219185 or H059_RS1000000215645.
- 2 Phosphatidylglycerol (12-methyltridecanoyl, iso-C14) ⇌ cardiolipin (12-methyl-tridecanoyl, iso-C14) + Glycerol in the cytosol. isotetradecanoyl-cardiolipin synthase (EC 2.7.8.-), encoded by H059_RS1000000215645 or H059_RS1000000219185.
- 2 Phosphatidylglycerol (13-methyltetradecanoyl, iso-C15) ⇌ cardiolipin (13-methyl-tetradecanoyl, iso-C15) + Glycerol in the cytosol. isopentadecanoyl-cardiolipin synthase (EC 2.7.8.-), encoded by H059_RS1000000215645 or H059_RS1000000219185.
- 2 Phosphatidylglycerol (14-methylpentadecanoyl, iso-C16) ⇌ cardiolipin (14-methyl-pentadecanoyl, iso-C16) + Glycerol in the cytosol. isohexadecanoyl-cardiolipin synthase (EC 2.7.8.-), encoded by H059_RS1000000219185 or H059_RS1000000215645.
- 2 Phosphatidylglycerol (15-methyl-hexadecanoyl, iso-C17) ⇌ cardiolipin (15-methyl-hexadecanoyl, iso-C17) + Glycerol in the cytosol. isoheptadecanoyl-cardiolipin synthase (EC 2.7.8.-), encoded by H059_RS1000000219185 or H059_RS1000000215645.
- ATP + Glycerol → ADP + Glycerol 3-phosphate + H+ in the cytosol. Glycerol Kinase (EC 2.7.1.30), encoded by H059_RS1000000215515.
- Dodecanoyl-ACP (n-C12:0ACP) + Glycerol 3-phosphate → 1-acyl-sn-glycerol 3-phosphate(2-) + acyl carrier protein in the cytosol. glycerol-3-phosphate acyltransferase (C12:0) (EC 2.3.1.15), encoded by H059_RS1000000215800 and H059_RS1000000215150.
- 1-acyl-sn-glycerol 3-phosphate(2-) + Dodecanoyl-ACP (n-C12:0ACP) → acyl carrier protein + 1,2-didodecanoyl-sn-glycerol 3-phosphate in the cytosol. 1-tetradecanoyl-sn-glycerol 3-phosphate O-acyltransferase (n-C12:0) (EC 2.3.1.51), encoded by H059_RS1000000217705.
- CTP + H+ + 1,2-didodecanoyl-sn-glycerol 3-phosphate → CDP-1,2-didodecanoylglycerol + Diphosphate in the cytosol. CDP-diacylglycerol synthetase (n-C12:0) (EC 2.7.7.41), encoded by H059_RS1000000215325.
- CDP-1,2-didodecanoylglycerol + Glycerol 3-phosphate → CMP + H+ + Phosphatidylglycerophosphate (didodecanoyl, n-C12:0) in the cytosol. Phosphatidylglycerol synthase (n-C12:0) (EC 2.7.8.5), encoded by H059_RS1000000215435.
- 1-acyl-sn-glycerol 3-phosphate(2-) + H2O → laurate + Glycerol 3-phosphate + H+ in the cytosol. Lysophospholipase L1 (2-acylglycerophosphotidate, n-C12:0) (EC 3.1.1.5), encoded by H059_RS1000000217910 or H059_RS1000000215525.
- Glycerol 3-phosphate + Myristoyl-ACP (n-C14:0ACP) → 1-tetradecanoyl-sn-glycerol 3-phosphate + acyl carrier protein in the cytosol. glycerol-3-phosphate acyltransferase (C14:0) (EC 2.3.1.15), encoded by H059_RS1000000215800 and H059_RS1000000215150.
- 1-tetradecanoyl-sn-glycerol 3-phosphate + Myristoyl-ACP (n-C14:0ACP) → acyl carrier protein + 1,2-ditetradecanoyl-sn-glycerol 3-phosphate in the cytosol. 1-tetradecanoyl-sn-glycerol 3-phosphate O-acyltransferase (n-C14:0) (EC 2.3.1.51), encoded by H059_RS1000000217705.
- 1-tetradecanoyl-sn-glycerol 3-phosphate + H2O → Glycerol 3-phosphate + H+ + tetradecanoate (n-C14:0) in the cytosol. Lysophospholipase L1 (2-acylglycerophosphotidate, n-C14:0) (EC 3.1.1.5), encoded by H059_RS1000000215525 or H059_RS1000000217910.
- Glycerol 3-phosphate + cis-tetradec-7-enoyl-[acyl-carrier protein] (n-C14:1) → 1-tetradec-7-enoyl-sn-glycerol 3-phosphate + acyl carrier protein in the cytosol. glycerol-3-phosphate acyltransferase (C14:1) (EC 2.3.1.15), encoded by H059_RS1000000215150 and H059_RS1000000215800.
- 1-tetradec-7-enoyl-sn-glycerol 3-phosphate + cis-tetradec-7-enoyl-[acyl-carrier protein] (n-C14:1) → acyl carrier protein + 1,2-ditetradec-7-enoyl-sn-glycerol 3-phosphate in the cytosol. 1-tetradec-7-enoyl-sn-glycerol 3-phosphate O-acyltransferase (n-C14:1) (EC 2.3.1.51), encoded by H059_RS1000000217705.
- CTP + H+ + 1,2-ditetradec-7-enoyl-sn-glycerol 3-phosphate → CDP-1,2-ditetradec-7-enoylglycerol + Diphosphate in the cytosol. CDP-diacylglycerol synthetase (n-C14:1) (EC 2.7.7.41), encoded by H059_RS1000000215325.
- CDP-1,2-ditetradec-7-enoylglycerol + Glycerol 3-phosphate → CMP + H+ + Phosphatidylglycerophosphate (ditetradec-7-enoyl, n-C14:1) in the cytosol. Phosphatidylglycerol synthase (n-C14:1) (EC 2.7.8.5), encoded by H059_RS1000000215435.
- 1-tetradec-7-enoyl-sn-glycerol 3-phosphate + H2O → Glycerol 3-phosphate + H+ + tetradecenoate (n-C14:1) in the cytosol. Lysophospholipase L1 (2-acylglycerophosphotidate, n-C14:1) (EC 3.1.1.5), encoded by H059_RS1000000217910 or H059_RS1000000215525.
- Glycerol 3-phosphate + Palmitoyl-ACP (n-C16:0ACP) → 1-hexadecanoyl-sn-glycerol 3-phosphate + acyl carrier protein in the cytosol. glycerol-3-phosphate acyltransferase (C16:0) (EC 2.3.1.15), encoded by H059_RS1000000215800 and H059_RS1000000215150.
- 1-hexadecanoyl-sn-glycerol 3-phosphate + Palmitoyl-CoA (n-C16:0CoA) → CoA + 1,2-dihexadecanoyl-sn-glycerol 3-phosphate in the cytosol. palmitoyl-1-acylglycerol-3-phosphate O-acyltransferase (EC 2.3.1.51), encoded by H059_RS1000000217705.
- CTP + H+ + 1,2-dihexadecanoyl-sn-glycerol 3-phosphate → CDP-1,2-dihexadecanoylglycerol + Diphosphate in the cytosol. CDP-diacylglycerol synthetase (n-C16:0) (EC 2.7.7.41), encoded by H059_RS1000000215325.
- CDP-1,2-dihexadecanoylglycerol + Glycerol 3-phosphate → CMP + H+ + Phosphatidylglycerophosphate (dihexadecanoyl, n-C16:0) in the cytosol. Phosphatidylglycerol synthase (n-C16:0) (EC 2.7.8.5), encoded by H059_RS1000000215435.
- 1-hexadecanoyl-sn-glycerol 3-phosphate + Palmitoyl-ACP (n-C16:0ACP) → acyl carrier protein + 1,2-dihexadecanoyl-sn-glycerol 3-phosphate in the cytosol. 1-hexadecanoyl-sn-glycerol 3-phosphate O-acyltransferase (n-C16:0) (EC 2.3.1.51), encoded by H059_RS1000000217705.
- 1-hexadecanoyl-sn-glycerol 3-phosphate + H2O → Glycerol 3-phosphate + H+ + Hexadecanoate (n-C16:0) in the cytosol. Lysophospholipase L1 (2-acylglycerophosphotidate, n-C16:0) (EC 3.1.1.5), encoded by H059_RS1000000215525 or H059_RS1000000217910.
- Glycerol 3-phosphate + cis-hexadec-9-enoyl-[acyl-carrier protein] (n-C16:1) → 1-hexadec-9-enoyl-sn-glycerol 3-phosphate + acyl carrier protein in the cytosol. glycerol-3-phosphate acyltransferase (C16:1) (EC 2.3.1.15), encoded by H059_RS1000000215800 and H059_RS1000000215150.
- 1-hexadec-9-enoyl-sn-glycerol 3-phosphate + cis-hexadec-9-enoyl-[acyl-carrier protein] (n-C16:1) → acyl carrier protein + 1,2-dihexadec-9-enoyl-sn-glycerol 3-phosphate in the cytosol. 1-hexadec-7-enoyl-sn-glycerol 3-phosphate O-acyltransferase (n-C16:1) (EC 2.3.1.51), encoded by H059_RS1000000217705.
- CTP + H+ + 1,2-dihexadec-9-enoyl-sn-glycerol 3-phosphate → CDP-1,2-dihexadec-9-enoylglycerol + Diphosphate in the cytosol. CDP-diacylglycerol synthetase (n-C16:1) (EC 2.7.7.41), encoded by H059_RS1000000215325.
- CDP-1,2-dihexadec-9-enoylglycerol + Glycerol 3-phosphate → CMP + H+ + Phosphatidylglycerophosphate (dihexadec-9-enoyl, n-C16:1) in the cytosol. Phosphatidylglycerol synthase (n-C16:1) (EC 2.7.8.5), encoded by H059_RS1000000215435.
- 1-hexadec-9-enoyl-sn-glycerol 3-phosphate + H2O → Glycerol 3-phosphate + H+ + Hexadecenoate (n-C16:1) in the cytosol. Lysophospholipase L1 (2-acylglycerophosphotidate, n-C16:1) (EC 3.1.1.5), encoded by H059_RS1000000217910 or H059_RS1000000215525.
- Glycerol 3-phosphate + Octadecanoyl-ACP (n-C18:0ACP) → 1-octadecanoyl-sn-glycerol 3-phosphate + acyl carrier protein in the cytosol. glycerol-3-phosphate acyltransferase (C18:0) (EC 2.3.1.15), encoded by H059_RS1000000215800 and H059_RS1000000215150.
- 1-octadecanoyl-sn-glycerol 3-phosphate + Octadecanoyl-ACP (n-C18:0ACP) → acyl carrier protein + 1,2-dioctadecanoyl-sn-glycerol 3-phosphate in the cytosol. 1-octadecanoyl-sn-glycerol 3-phosphate O-acyltransferase (n-C18:0) (EC 2.3.1.51), encoded by H059_RS1000000217705.
- 1-octadecanoyl-sn-glycerol 3-phosphate + H2O → Glycerol 3-phosphate + H+ + octadecanoate (n-C18:0) in the cytosol. Lysophospholipase L1 (2-acylglycerophosphotidate, n-C18:0) (EC 3.1.1.5), encoded by H059_RS1000000217910 or H059_RS1000000215525.
- Glycerol 3-phosphate + cis-octadec-11-enoyl-[acyl-carrier protein] (n-C18:1) → 1-octadec-11-enoyl-sn-glycerol 3-phosphate + acyl carrier protein in the cytosol. glycerol-3-phosphate acyltransferase (C18:1) (EC 2.3.1.15), encoded by H059_RS1000000215150 and H059_RS1000000215800.
- 1-octadec-11-enoyl-sn-glycerol 3-phosphate + cis-octadec-11-enoyl-[acyl-carrier protein] (n-C18:1) → acyl carrier protein + 1,2-dioctadec-11-enoyl-sn-glycerol 3-phosphate in the cytosol. 1-octadec-7-enoyl-sn-glycerol 3-phosphate O-acyltransferase (n-C18:1) (EC 2.3.1.51), encoded by H059_RS1000000217705.
- CTP + H+ + 1,2-dioctadec-11-enoyl-sn-glycerol 3-phosphate → CDP-1,2-dioctadec-11-enoylglycerol + Diphosphate in the cytosol. CDP-diacylglycerol synthetase (n-C18:1) (EC 2.7.7.41), encoded by H059_RS1000000215325.
- CDP-1,2-dioctadec-11-enoylglycerol + Glycerol 3-phosphate → CMP + H+ + Phosphatidylglycerophosphate (dioctadec-11-enoyl, n-C18:1) in the cytosol. Phosphatidylglycerol synthase (n-C18:1) (EC 2.7.8.5), encoded by H059_RS1000000215435.
- 1-octadec-11-enoyl-sn-glycerol 3-phosphate + H2O → Glycerol 3-phosphate + H+ + octadecenoate (n-C18:1) in the cytosol. Lysophospholipase L1 (2-acylglycerophosphotidate, n-C18:1) (EC 3.1.1.5), encoded by H059_RS1000000215525 or H059_RS1000000217910.
- fa4coa,Anteiso-C15:0 CoA Anteisopentadecanoyl-CoA + Glycerol 3-phosphate + H+ → 1-anteisopentadecanoyl-sn-glycerol 3-phosphate (12-methyl-tetradecanoyl, anteiso-C15) + CoA in the cytosol. anteisopentadecanoyl-glycerol-3-phosphate O-acyltransferase (EC 2.3.1.15), encoded by H059_RS1000000215150 and H059_RS1000000215800.
- 1-anteisopentadecanoyl-sn-glycerol 3-phosphate (12-methyl-tetradecanoyl, anteiso-C15) + fa4coa,Anteiso-C15:0 CoA Anteisopentadecanoyl-CoA → CoA + H+ + 1,2-dianteisopentadecanoyl-sn-glycerol 3-phosphate (12-methyl-tetradecanoyl, anteiso-C15) in the cytosol. anteisopentadecanoyl-1-acylglycerol-3-phosphate O-acyltransferase (EC 2.3.1.51), encoded by H059_RS1000000217705.
- CTP + H+ + 1,2-dianteisopentadecanoyl-sn-glycerol 3-phosphate (12-methyl-tetradecanoyl, anteiso-C15) → CDP-1,2-dianteisopentadecanoylglycerol (12-methyl-tetradecanoyl, anteiso-C15) + Diphosphate in the cytosol. anteisopentadecanoyl-phosphatidate cytidylyltransferase (EC 2.7.7.41), encoded by H059_RS1000000215325.
- CDP-1,2-dianteisopentadecanoylglycerol (12-methyl-tetradecanoyl, anteiso-C15) + Glycerol 3-phosphate → CMP + H+ + Phosphatidylglycerophosphate (12-methyl-tetradecanoyl, anteiso-C15) in the cytosol. anteisopentadecanoyl-CDPdiacylglycerolsn-glycerol-3-phosphate 3-phosphatidyltransferase (EC 2.7.8.5), encoded by H059_RS1000000215435.
- fa12coa,Anteiso-C17:0 CoA Anteisoheptadecanoyl-CoA + Glycerol 3-phosphate → 1-anteisoheptadecanoyl-sn-glycerol 3-phosphate (14-methyl-hexadecanoyl, anteiso-C17) + CoA in the cytosol. anteisoheptadecanoyl-glycerol-3-phosphate O-acyltransferase (EC 2.3.1.15), encoded by H059_RS1000000215800 and H059_RS1000000215150.
- 1-anteisoheptadecanoyl-sn-glycerol 3-phosphate (14-methyl-hexadecanoyl, anteiso-C17) + fa12coa,Anteiso-C17:0 CoA Anteisoheptadecanoyl-CoA → CoA + 1,2-dianteisoheptadecanoyl-sn-glycerol 3-phosphate (14-methyl-hexadecanoyl, anteiso-C17) in the cytosol. anteisoheptadecanoyl-1-acylglycerol-3-phosphate O-acyltransferase (EC 2.3.1.51), encoded by H059_RS1000000217705.
- CTP + H+ + 1,2-dianteisoheptadecanoyl-sn-glycerol 3-phosphate (14-methyl-hexadecanoyl, anteiso-C17) → CDP-1,2-dianteisoheptadecanoylglycerol (14-methyl-hexadecanoyl, anteiso-C17) + Diphosphate in the cytosol. anteisoheptadecanoyl-phosphatidate cytidylyltransferase (EC 2.7.7.41), encoded by H059_RS1000000215325.
- CDP-1,2-dianteisoheptadecanoylglycerol (14-methyl-hexadecanoyl, anteiso-C17) + Glycerol 3-phosphate → CMP + H+ + Phosphatidylglycerophosphate (14-methyl-hexadecanoyl, anteiso-C17) in the cytosol. anteisoheptadecanoyl-CDPdiacylglycerolsn-glycerol-3-phosphate 3-phosphatidyltransferase (EC 2.7.8.5), encoded by H059_RS1000000215435.
- H2O + Phosphatidylglycerophosphate (14-methyl-hexadecanoyl, anteiso-C17) → Phosphatidylglycerol (14-methyl-hexadecanoyl, anteiso-C17) + phosphate in the cytosol. anteisoheptadecanoyl-Phosphatidylglycerophosphate phosphohydrolase (EC 3.1.3.27), no gene assigned.
- CDP-1,2-dianteisoheptadecanoylglycerol (14-methyl-hexadecanoyl, anteiso-C17) + L-serine → CMP + H+ + Phosphatidylserine (14-methyl-hexadecanoyl, anteiso-C17) in the cytosol. anteisoheptadecanoyl-CDPdiacylglycerol-serine O-phosphatidyltransferase (EC 2.7.8.8), no gene assigned.
- H+ + Phosphatidylserine (14-methyl-hexadecanoyl, anteiso-C17) → CO2 + Phosphatidylethanolamine (14-methyl-hexadecanoyl, anteiso-C17) in the cytosol. anteisoheptadecanoyl-phosphatidylserine decarboxylase (EC 4.1.1.65), no gene assigned.
- Glycerol 3-phosphate + H+ + fa1coa,Iso-C14:0 CoA Isotetradecanoyl-CoA → 1-isotetradecanoyl-sn-glycerol 3-phosphate (12-methyl-tridecanoyl, iso-C14) + CoA in the cytosol. isotetradecanoyl-glycerol-3-phosphate O-acyltransferase (EC 2.3.1.15), encoded by H059_RS1000000215800 and H059_RS1000000215150.
- 1-isotetradecanoyl-sn-glycerol 3-phosphate (12-methyl-tridecanoyl, iso-C14) + fa1coa,Iso-C14:0 CoA Isotetradecanoyl-CoA → CoA + H+ + 1,2-diisotetradecanoyl-sn-glycerol 3-phosphate (12-methyl-tridecanoyl, iso-C14) in the cytosol. isotetradecanoyl-1-acylglycerol-3-phosphate O-acyltransferase (EC 2.3.1.51), encoded by H059_RS1000000217705.
- CTP + H+ + 1,2-diisotetradecanoyl-sn-glycerol 3-phosphate (12-methyl-tridecanoyl, iso-C14) → CDP-1,2-diisotetradecanoylglycerol (12-methyl-tridecanoyl, iso-C14) + Diphosphate in the cytosol. isotetradecanoyl-phosphatidate cytidylyltransferase (EC 2.7.7.41), encoded by H059_RS1000000215325.
- CDP-1,2-diisotetradecanoylglycerol (12-methyl-tridecanoyl, iso-C14) + Glycerol 3-phosphate → CMP + H+ + Phosphatidylglycerophosphate (12-methyltridecanoyl, iso-C14) in the cytosol. isotetradecanoyl-CDPdiacylglycerolsn-glycerol-3-phosphate 3-phosphatidyltransferase (EC 2.7.8.5), encoded by H059_RS1000000215435.
- Glycerol 3-phosphate + H+ + fa3coa,Iso-C15:0 CoA Isopentadecanoyl-CoA → 1-isopentadecanoyl-sn-glycerol 3-phosphate (13-methyl-tetradecanoyl, iso-C15) + CoA in the cytosol. isopentadecanoyl-glycerol-3-phosphate O-acyltransferase (EC 2.3.1.15), encoded by H059_RS1000000215800 and H059_RS1000000215150.